A KEGG organism pathway
Organism: Helicobacter pylori P12 (Prokaryotes > Bacteria > Campylobacterota > Helicobacter)
The steps and any description are KEGG's general ones. This genome's genes are matched to them by orthology.

[Reactions]
L-Seryl-tRNA(Sec) + Selenophosphoric acid => L-Selenocysteinyl-tRNA(Sec). L-Seryl-tRNA(Sec) + Selenophosphoric acid <=> L-Selenocysteinyl-tRNA(Sec) + Orthophosphate (R08219, EC 2.9.1.1). Catalysed by L-seryl-tRNA(Ser) seleniumtransferase: selA (HPP12_1491).
L-Selenocystathionine => Selenohomocysteine. L-Selenocystathionine + H2O <=> Selenohomocysteine + Ammonia + Pyruvate (R04941, EC 4.4.1.13). Catalysed by cysteine-S-conjugate beta-lyase: metB (HPP12_0108).
L-Selenomethionine => Selenomethionyl-tRNA(Met). ATP + L-Selenomethionine + tRNA(Met) <=> AMP + Diphosphate + Selenomethionyl-tRNA(Met) (R04773, EC 6.1.1.10). Catalysed by methionyl-tRNA synthetase: metG (HPP12_1007).
Selenite => Hydrogen selenide. Hydrogen selenide + 3 NADP+ + 3 H2O <=> Selenite + 3 NADPH + 5 H+ (R03596, EC 1.8.1.9). Catalysed by thioredoxin reductase (NADPH): trxB-1 (HPP12_0832), trxB-2 (HPP12_1130).
Methylselenic acid => Methaneselenol. 2 NADPH + 2 H+ + Methylselenic acid <=> 2 NADP+ + 2 H2O + Methaneselenol (R09372, EC 1.8.1.9). Catalysed by thioredoxin reductase (NADPH): trxB-1, trxB-2.

This pathway is Selenocompound metabolism - Helicobacter pylori P12.
KEGG pathway hpp00450
Class: Metabolism > Metabolism of other amino acids
